AGORA 1.03 Lactobacillus plantarum subsp. plantarum ATCC 14917: Plant polysaccharide degradation
Organism: Lactobacillus plantarum subsp. plantarum ATCC 14917
9 reactions and 5 genes.

reaction | equation | compartment | EC | gene rule | PMID
Beta-2-1 fructan degradation, extracellular | 2 Water + Kestose (2 fru, 1 glc inulin-type fructo-oligosaccharide) -> 2 D-Fructose + D-glucose | extracellular space | - | - | -
Beta-2-1 fructan degradation, extracellular | 4 Water + Kestopentaose (4 fru, 1 glc inulin-type fructo-oligosaccharide) -> 4 D-Fructose + D-glucose | extracellular space | - | - | -
Beta-2-1 fructan degradation, extracellular | 3 Water + Kestotetraose (3 fru, 1 glc inulin-type fructo-oligosaccharide) -> 3 D-Fructose + D-glucose | extracellular space | - | - | -
Alpha-galactosidase (EC 3.2.1.22) | Water + mannotriose (beta-1,4) <-> D-Galactose + Melibiose | cytosol | - | 525338.3.peg.526 | -
a-galactosidase (stachyose) | Water + Stachyose <-> D-Galactose + Raffinose | cytosol | - | 525338.3.peg.526 | -
Raffinose galactohydrolase | Water + Raffinose -> D-Galactose + Sucrose | cytosol | 3.2.1, 3.2.1.22 | 525338.3.peg.526 | -
sucrose hydrolyzing enzyme | Water + Sucrose -> D-Fructose + D-glucose | cytosol | 2.4.1.10, 2.4.1.4, 2.4.1.9 | 525338.3.peg.113 or 525338.3.peg.128 or 525338.3.peg.1783 | -
raffinose hydrolyzing enzyme | Water + Raffinose -> D-Fructose + Melibiose | cytosol | 3.2.1.26 | 525338.3.peg.126 | -
a-galactosidase (melibiose) | Water + Melibiose -> D-Galactose + D-glucose | cytosol | 3.2.1.22 | 525338.3.peg.526 | -